One subsystem of Model Exported from COBRA Toolbox (WalhoutLab/eFPA), a genome-scale metabolic model of an organism or community that the file does not name: 16 reactions and 16 genes.

1. RC01000, EC 1.1.1.27
   NAD+ + 2-Hydroxybutyrate ⇌ H+ + NADH + 2-Oxobutanoate  (cytoplasm)
   Genes: ldh-1

2. RC00233, EC 4.1.1.9
   H+ + Malonyl-CoA → CO2 + Acetyl-CoA  (cytoplasm)
   Genes: mlcd-1

3. RM00908, EC 2.6.1.19
   2-Oxoglutarate + beta-Alanine ⇌ L-Glutamate + Malonate semialdehyde  (mitochondrion)
   Genes: gta-1

4. RM00705, EC 1.2.1.18, 1.2.1.27
   NAD+ + CoA + Malonate semialdehyde → NADH + CO2 + Acetyl-CoA  (mitochondrion)
   Genes: alh-8

5. RM00706, EC 1.2.1.18
   NADP+ + CoA + Malonate semialdehyde → NADPH + CO2 + Acetyl-CoA  (mitochondrion)
   Genes: alh-8

6. RM01608, EC 1.1.1.59
   NAD+ + 3-Hydroxypropanoate ⇌ NADH + H+ + Malonate semialdehyde  (mitochondrion)
   Genes: hphd-1

7. RMC0133, EC 1.2.4.4, 1.8.1.4, 2.3.1.168
   NAD+ + CoA + 2-Oxobutanoate → NADH + CO2 + Propanoyl-CoA  (mitochondrion)
   Genes: (bckd-1A or Y43F4A.4) and bckd-1B and dld-1 and dbt-1

8. RM04432, EC 1.3.8.1
   Electron transfer flavoprotein oxidized + Propanoyl-CoA ⇌ Electron transfer flavoprotein reduced + Propenoyl-CoA  (mitochondrion)
   Genes: acdh-1

9. RM03045, EC 4.2.1.17
   H2O + Propenoyl-CoA ⇌ 3-Hydroxypropionyl-CoA  (mitochondrion)
   Genes: ech-6

10. RM03158, EC 3.1.2.4
   H2O + 3-Hydroxypropionyl-CoA → H+ + CoA + 3-Hydroxypropanoate  (mitochondrion)
   Genes: hach-1

11. RM00383, EC 3.1.2.18
   H2O + Propanoyl-CoA → H+ + CoA + Propionate (n-C3:0)  (mitochondrion)
   Genes: unknown gene

12. RMC0154, EC 2.3.1.7
   CoA + Propionyl-carnitine → L-Carnitine + Propanoyl-CoA  (mitochondrion)
   Genes: cpt-2

13. RM05373, EC 4.1.1.9
   H+ + (S)-Methylmalonyl-CoA → CO2 + Propanoyl-CoA  (mitochondrion)
   Genes: mlcd-1

14. RCC0022, EC 6.2.1.1
   ATP + CoA + Propionate (n-C3:0) → AMP + Diphosphate + Propanoyl-CoA  (cytoplasm)
   Genes: acs-19

15. RCC0153, EC 2.3.1.7
   L-Carnitine + Propanoyl-CoA → CoA + Propionyl-carnitine  (cytoplasm)
   Genes: B0395.3

16. RC00383, EC 3.1.2.18
   H2O + Propanoyl-CoA → H+ + CoA + Propionate (n-C3:0)  (cytoplasm)
   Genes: unknown gene

Genes: ldh-1, alh-8, mlcd-1, gta-1, ech-6, acdh-1, acs-19, hphd-1, hach-1, bckd-1A, Y43F4A.4, bckd-1B, dld-1, dbt-1, B0395.3, cpt-2

Subsystem: Propanoate metabolism